Ubiquinone and other terpenoid-quinone biosynthesis - Nostoc sp. PCC 7107
KEGG pathway nos00130
Organism: Nostoc sp. PCC 7107 (Prokaryotes > Bacteria > Cyanobacteriota > Nostoc)
Projected from a reference pathway through KEGG orthologs, so not all of it need apply to this organism.
Class: Metabolism > Metabolism of cofactors and vitamins

Phylloquinone biosynthesis, chorismate (+ phytyl-PP) => phylloquinol (module M00932, complete in this genome)
(1) Chorismate <=> Isochorismate (R01717, EC 5.4.4.2). Catalysed by menaquinone-specific isochorismate synthase: Nos7107_0581.
(2) Isochorismate => 2-Succinyl-5-enolpyruvyl-6-hydroxy-3-cyclohexene-1-carboxylate. Isochorismate + 2-Oxoglutarate <=> 2-Succinyl-5-enolpyruvyl-6-hydroxy-3-cyclohexene-1-carboxylate + CO2 (R08165, EC 2.2.1.9). Catalysed by 2-succinyl-5-enolpyruvyl-6-hydroxy-3-cyclohexene-1-carboxylate synthase: Nos7107_4834.
(3) 2-Succinyl-5-enolpyruvyl-6-hydroxy-3-cyclohexene-1-carboxylate => (1R,6R)-6-Hydroxy-2-succinylcyclohexa-2,4-diene-1-carboxylate. 2-Succinyl-5-enolpyruvyl-6-hydroxy-3-cyclohexene-1-carboxylate <=> (1R,6R)-6-Hydroxy-2-succinylcyclohexa-2,4-diene-1-carboxylate + Pyruvate (R08166, EC 4.2.99.20). Catalysed by 2-succinyl-6-hydroxy-2,4-cyclohexadiene-1-carboxylate synthase: Nos7107_5170.
(4) (1R,6R)-6-Hydroxy-2-succinylcyclohexa-2,4-diene-1-carboxylate => 2-Succinylbenzoate. 2-Succinylbenzoate + H2O <=> (1R,6R)-6-Hydroxy-2-succinylcyclohexa-2,4-diene-1-carboxylate (R04031, EC 4.2.1.113). Catalysed by o-succinylbenzoate synthase: Nos7107_0579.
(5) 2-Succinylbenzoate => 2-Succinylbenzoyl-CoA. ATP + 2-Succinylbenzoate + CoA <=> AMP + Diphosphate + 2-Succinylbenzoyl-CoA (R04030, EC 6.2.1.26). Catalysed by o-succinylbenzoate---CoA ligase: Nos7107_0578.
(6) 2-Succinylbenzoyl-CoA <=> 1,4-Dihydroxy-2-naphthoyl-CoA. 2-Succinylbenzoyl-CoA <=> 1,4-Dihydroxy-2-naphthoyl-CoA + H2O (R07263, EC 4.1.3.36). Catalysed by naphthoate synthase: Nos7107_4832.
(7) 1,4-Dihydroxy-2-naphthoyl-CoA => 1,4-Dihydroxy-2-naphthoate. 1,4-Dihydroxy-2-naphthoyl-CoA + H2O <=> 1,4-Dihydroxy-2-naphthoate + CoA (R07262, EC 3.1.2.28). Catalysed by 1,4-dihydroxy-2-naphthoyl-CoA hydrolase: Nos7107_0577.
(8) 1,4-Dihydroxy-2-naphthoate => 2-Carboxy-1,4-naphthoquinone. Reaction R12254. No gene is listed for this step.
(9) 2-Carboxy-1,4-naphthoquinone + Phytyl diphosphate => 2-Phytyl-1,4-naphthoquinone. Phytyl diphosphate + 2-Carboxy-1,4-naphthoquinone <=> 2-Phytyl-1,4-naphthoquinone + Diphosphate + CO2 (R12255, EC 2.5.1.130). Catalysed by 2-carboxy-1,4-naphthoquinone phytyltransferase: Nos7107_0580.
(10) 2-Phytyl-1,4-naphthoquinone => Demethylphylloquinol. 2-Phytyl-1,4-naphthoquinone + NADPH + H+ <=> Demethylphylloquinol + NADP+ (R11061, EC 1.6.5.12). Catalysed by demethylphylloquinone reductase: Nos7107_4485.
(11) Demethylphylloquinol => Phylloquinol. Demethylphylloquinol + S-Adenosyl-L-methionine <=> Phylloquinol + S-Adenosyl-L-homocysteine (R04994, EC 2.1.1.329). Catalysed by demethylphylloquinol methyltransferase: Nos7107_2553.

Tocopherol/tocotorienol biosynthesis, homogentisate + phytyl/geranylgeranyl-PP => tocopherol/tocotorienol (module M00112, partly present)
(1) Phytyl diphosphate + Homogentisate => 2-Methyl-6-phytylquinol. Phytyl diphosphate + Homogentisate <=> 2-Methyl-6-phytylquinol + Diphosphate + CO2 (R07500, EC 2.5.1.115). Catalysed by homogentisate phytyltransferase / homogentisate geranylgeranyltransferase: Nos7107_4224.
(2) 2-Methyl-6-phytylquinol => 2,3-Dimethyl-5-phytylquinol. Reaction R07501. No gene is listed for this step.
(3) 2,3-Dimethyl-5-phytylquinol <=> gamma-Tocopherol (R07502, EC 5.5.1.24). Catalysed by tocopherol cyclase: Nos7107_1763.
(4) gamma-Tocopherol => alpha-Tocopherol. S-Adenosyl-L-methionine + gamma-Tocopherol <=> S-Adenosyl-L-homocysteine + alpha-Tocopherol (R07236, EC 2.1.1.95). Catalysed by tocopherol O-methyltransferase: Nos7107_1174.
(5) From the product of step 1: 2-Methyl-6-phytylquinol <=> delta-Tocopherol (R07503, EC 5.5.1.24). Catalysed by tocopherol cyclase: Nos7107_1763.
(6) delta-Tocopherol => beta-Tocopherol. delta-Tocopherol + S-Adenosyl-L-methionine <=> beta-Tocopherol + S-Adenosyl-L-homocysteine (R07504, EC 2.1.1.95). Catalysed by tocopherol O-methyltransferase: Nos7107_1174.
(7) From the substrate of step 1: Geranylgeranyl diphosphate + Homogentisate => 6-Geranylgeranyl-2-methylbenzene-1,4-diol. Geranylgeranyl diphosphate + Homogentisate <=> Diphosphate + 6-Geranylgeranyl-2-methylbenzene-1,4-diol + CO2 (R10708, EC 2.5.1.116). Catalysed by homogentisate phytyltransferase / homogentisate geranylgeranyltransferase: Nos7107_4224.
(8) 6-Geranylgeranyl-2-methylbenzene-1,4-diol => 6-Geranylgeranyl-2,3-dimethylbenzene-1,4-diol. Reaction R10710. No gene is listed for this step.
(9) 6-Geranylgeranyl-2,3-dimethylbenzene-1,4-diol => gamma-Tocotrienol. gamma-Tocotrienol <=> 6-Geranylgeranyl-2,3-dimethylbenzene-1,4-diol (R10624, EC 5.5.1.24). Catalysed by tocopherol cyclase: Nos7107_1763.
(10) gamma-Tocotrienol => alpha-Tocotrienol. S-Adenosyl-L-methionine + gamma-Tocotrienol <=> S-Adenosyl-L-homocysteine + alpha-Tocotrienol (R10491, EC 2.1.1.95). Catalysed by tocopherol O-methyltransferase: Nos7107_1174.
(11) From the product of step 7: 6-Geranylgeranyl-2-methylbenzene-1,4-diol => delta-Tocotrienol. delta-Tocotrienol <=> 6-Geranylgeranyl-2-methylbenzene-1,4-diol (R10623, EC 5.5.1.24). Catalysed by tocopherol cyclase: Nos7107_1763.
(12) delta-Tocotrienol => beta-Tocotrienol. S-Adenosyl-L-methionine + delta-Tocotrienol <=> S-Adenosyl-L-homocysteine + beta-Tocotrienol (R10492, EC 2.1.1.95). Catalysed by tocopherol O-methyltransferase: Nos7107_1174.

Further reactions
  4-Hydroxybenzoate + all-trans-Polyprenyl diphosphate => 4-Hydroxy-3-polyprenylbenzoate. all-trans-Polyprenyl diphosphate + 4-Hydroxybenzoate <=> 4-Hydroxy-3-polyprenylbenzoate + Diphosphate (R05000, EC 2.5.1.39). Catalysed by 4-hydroxybenzoate polyprenyltransferase: Nos7107_4667.
  Chorismate <=> 4-Hydroxybenzoate. 4-Hydroxybenzoate + Pyruvate <=> Chorismate (R01302, EC 4.1.3.40). Catalysed by chorismate lyase: Nos7107_1609.
  4-Hydroxy-3-polyprenylbenzoate => 2-Polyprenylphenol. 2-Polyprenylphenol + CO2 <=> 4-Hydroxy-3-polyprenylbenzoate (R04985, EC 4.1.1.98). Catalysed by 4-hydroxy-3-polyprenylbenzoate decarboxylase: Nos7107_0258; flavin prenyltransferase: Nos7107_1652.
  2-Polyprenyl-6-methoxyphenol => 2-Methoxy-6-all-trans-polyprenyl-1,4-benzoquinol. 2-Polyprenyl-6-methoxyphenol + Oxygen <=> 2-Methoxy-6-all-trans-polyprenyl-1,4-benzoquinol + H2O (R12658, EC 1.14.13.-). Catalysed by 2-octaprenyl-6-methoxyphenol hydroxylase: Nos7107_2303.
  3-(4-Hydroxyphenyl)pyruvate => Homogentisate. 3-(4-Hydroxyphenyl)pyruvate + Oxygen <=> Homogentisate + CO2 (R02521, EC 1.13.11.27). Catalysed by 4-hydroxyphenylpyruvate dioxygenase: Nos7107_5195.
  2-Polyprenyl-6-methoxyphenol + Oxygen <=> 2-Polyprenyl-6-methoxy-1,4-benzoquinone + H2O (R08773, EC 1.14.13.-). Catalysed by 2-octaprenyl-6-methoxyphenol hydroxylase: Nos7107_2303.

Modules complete in this genome
  Phylloquinone biosynthesis, chorismate (+ phytyl-PP) => phylloquinol (M00932)
